(-)-dehydrodiconiferyl alcohol degradation in an organism or community that the file does not name
Subsystem of TRUNC_070 (petemeng/metagenomics-best-practices), a genome-scale metabolic model of an organism or community that the file does not name. It holds 5 reactions and 1 gene.

1. Benzaldehyde:NAD+ oxidoreductase, EC 1.2.1.28
   H2O + NAD + Benzaldehyde <-> 2 H+ + NADH + Benzoate  (cytosol)
   Genes: TRUNC_070__k141_48685_4

2. Gentisate aldehyde:NAD+ oxidoreductase, EC 1.2.1.29
   H2O + NAD + Gentisate aldehyde <-> 2 H+ + NADH + Gentisate  (cytosol)
   Genes: TRUNC_070__k141_48685_4

3. 4-Hydroxyphenylacetaldehyde:NAD+ oxidoreductase, EC 1.2.1.29
   H2O + NAD + 4-Hydroxyphenylacetaldehyde <-> 2 H+ + NADH + 4-Hydroxyphenylacetate  (cytosol)
   Genes: TRUNC_070__k141_48685_4

4. 3,4-Dihydroxyphenylacetaldehyde:NAD+ oxidoreductase, EC 1.2.1.3
   H2O + NAD + Protocatechuatealdehyde <-> 2 H+ + NADH + Homoprotocatechuate  (cytosol)
   Genes: TRUNC_070__k141_48685_4

5. p-cumic aldehyde:NAD+ oxidoreductase, EC 1.2.1.29
   H2O + NAD + Cuminaldehyde <-> 2 H+ + NADH + p-Cumate  (cytosol)
   Genes: TRUNC_070__k141_48685_4